Bifidobacterium_35 (cgj-tang/MAMBO_MCMC_run): Riboflavin metabolism
Organism: an organism or community that the file does not name
4 reactions and 2 genes.
The model file names no subsystems; reactions are grouped by the subsystem or pathway that their identifiers have in BiGG, VMH, KEGG or MetaCyc, so a group may be only a fragment of its pathway.

1. 5-amino-6-(5-phosphoribitylamino)uracil:NADP+ 1'-oxidoreductase (rxn02474_c0), EC 1.1.1.193
   NADP + 5-Amino-6--5-phosphoribitylaminouracil ⇌ NADPH + H+ + 5-Amino-6--5-phosphoribosylaminouracil  (cytosol_0)
   Genes: kb|g.26897.CDS.314

2. ATP:riboflavin 5'-phosphotransferase (rxn00392_c0), EC 2.7.1.26
   ATP + Riboflavin ⇌ ADP + FMN  (cytosol_0)
   Genes: (kb|g.26897.CDS.550) and (kb|g.26897.CDS.550)

3. ATP:FMN adenylyltransferase (rxn00122_c0), EC 2.7.7.2
   ATP + FMN → PPi + FAD  (cytosol_0)
   Genes: (kb|g.26897.CDS.550) and (kb|g.26897.CDS.550)

4. 2,5-Diamino-6-hydroxy-4-(5-phosphoribosylamino)-pyrimidine (rxn02475_c0), EC 3.5.4.26
   H2O + H+ + 2,5-Diamino-6-(5'-phosphoribosylamino)-4-pyrimidineone → NH3 + 5-Amino-6--5-phosphoribosylaminouracil  (cytosol_0)
   Genes: (kb|g.26897.CDS.314) and (kb|g.26897.CDS.314)

Genes: kb|g.26897.CDS.314, kb|g.26897.CDS.550